EMBL GEMs Clostridium symbiosum WAL 14163: Fructose and mannose metabolism
Organism: Clostridium symbiosum WAL 14163
3 reactions and 6 genes.
The model file names no subsystems; reactions are grouped by the subsystem or pathway that their identifiers have in BiGG, VMH, KEGG or MetaCyc, so a group may be only a fragment of its pathway.

1. D Fructose 1 phosphate D glyceraldehyde 3 phosphate lyase (FBA2), EC 4.1.2.13
   D-Fructose 1-phosphate <-> Dihydroxyacetone phosphate + D-Glyceraldehyde  (cytosol)
   Genes: WP_003501083.1 or WP_003502144.1

2. Mannose 1 phosphate guanylyltransferase (MAN1PT), EC 2.7.7.13
   GTP + H+ + D-Mannose 1-phosphate -> GDP-D-mannose + Diphosphate  (cytosol)
   Genes: QMP28_RS20635 [WP_003497586_1]

3. D sorbitol dehydrogenase  D fructose producing (SBTD_D2), EC 1.1.1.15
   NAD+ + D-Sorbitol -> D-Fructose + H+ + NADH  (cytosol)
   Genes: WP_003498750.1 or WP_003502015.1 or WP_004462365.1

Genes: WP_003501083.1, WP_003502144.1, QMP28_RS20635, WP_003498750.1, WP_003502015.1, WP_004462365.1